One subsystem of Lactobacillus salivarius strain LMG 14477 (Tjmoutinho/Lactobacillus), a genome-scale metabolic model of Ligilactobacillus salivarius: 4 reactions and 4 genes.
The model file names no subsystems; reactions are grouped by the subsystem or pathway that their identifiers have in BiGG, VMH, KEGG or MetaCyc, so a group may be only a fragment of its pathway.

reaction | equation | compartment | EC | gene rule | PMID
Palmitoyl-CoA:retinol O-acyltransferase | Palmitoyl-CoA + Retinol <-> CoA + Retinol palmitate | cytosol | 2.3.1.76 | 1624__SBML_DOTESBML_DOT__peg_._1350 | -
Acyl-CoA:retinol O-acyltransferase | Retinol + Acyl-CoA <-> CoA + H+ + Retinyl ester | cytosol | 2.3.1.76 | 1624__SBML_DOTESBML_DOT__peg_._1350 | -
Retinol:NAD+ oxidoreductase | NAD + Retinol <-> NADH + H+ + Retinal | cytosol | 1.1.1.1, 1.1.1.105 | 1624__SBML_DOTESBML_DOT__peg_._1945 or 1624__SBML_DOTESBML_DOT__peg_._1998 or 1624__SBML_DOTESBML_DOT__peg_._36 | -
Palmitoyl-CoA:retinol O-acyltransferase | Palmitoyl-CoA + 11-cis-Retinol <-> CoA + 11-cis-Retinyl palmitate | cytosol | 2.3.1.76 | 1624__SBML_DOTESBML_DOT__peg_._1350 | -

Subsystem: Retinol metabolism